Nitrotoluene degradation in Ilumatobacter coccineum YM16-304
Subsystem of Path2Models BMID000000142181, a genome-scale metabolic model of Ilumatobacter coccineum YM16-304. It holds 1 reaction and 3 genes.
The model assigns no subsystems; reactions are grouped by the KEGG pathway of their KEGG reaction, so a group may be only a fragment of its pathway. Arrows are two-way because the pipeline did not curate directions.

- 2,4-Diamino-6-nitrotoluene <-> 2,4-Diamino-6-hydroxylaminotoluene in the intracellular. R08034 (EC 1.12.7.2, 1.12.99.6, 1.2.7.1, 1.2.7.4, 1.2.99.2, 2.1.1.245), encoded by YM304_25330 or YM304_33300 or YM304_33320. KEGG R08034.

Genes: YM304_25330, YM304_33300, YM304_33320